Path2Models BMID000000142556: Tryptophan metabolism
Organism: Sulfolobus islandicus LAL14/1
7 reactions and 11 genes.
The model assigns no subsystems; reactions are grouped by the KEGG pathway of their KEGG reaction, so a group may be only a fragment of its pathway. Arrows are two-way because the pipeline did not curate directions.

1. Acetyl-CoA:acetyl-CoA C-acetyltransferase (MNXR341_i), EC 2.3.1.16, 2.3.1.9
   CoA + acetoacetyl-CoA(4-) <=> 2 acetyl-CoA(4-)  (intracellular)
   Genes: SIL_RS00820 or SIL_RS01390 or SIL_RS03755 or SIL_RS03760 or SIL_RS11510 or SIL_RS12695

2. Indole-3-acetamide amidohydrolase (MNXR55042_i), EC 3.5.1.4
   H2O + indole-3-acetamide <=> NH4(+) + indole-3-acetate  (intracellular)
   Genes: SIL_RS01660

3. Indole-3-acetaldehyde:NAD+ oxidoreductase (MNXR654_i), EC 1.2.1.3
   H2O + indole-3-acetaldehyde + NAD(+) <=> 2 H(+) + NADH(2-) + indole-3-acetate  (intracellular)
   Genes: aldhT

4. 5-Hydroxyindoleacetaldehyde:NAD+ oxidoreductase (MNXR275_i), EC 1.2.1.3
   2 H(+) + NADH(2-) + (5-hydroxyindol-3-yl)acetate <=> (5-hydroxyindol-3-yl)acetaldehyde + H2O + NAD(+)  (intracellular)
   Genes: aldhT

5. 5-hydroxyindoleacetaldehyde:oxygen oxidoreductase (MNXR274_i), EC 1.2.3.1
   H(+) + (5-hydroxyindol-3-yl)acetate + hydrogen peroxide <=> (5-hydroxyindol-3-yl)acetaldehyde + H2O + dioxygen  (intracellular)
   Genes: aldhT

6. (S)-3-Hydroxybutanoyl-CoA:NAD+ oxidoreductase (MNXR2899_i), EC 1.1.1.157, 1.1.1.211, 1.1.1.35
   H(+) + NADH(2-) + acetoacetyl-CoA(4-) <=> (S)-3-hydroxybutanoyl-CoA(4-) + NAD(+)  (intracellular)
   Genes: SIL_RS01460 or SIL_RS11100 or SIL_RS11520

7. (S)-3-Hydroxybutanoyl-CoA hydro-lyase (MNXR1863_i), EC 4.2.1.-, 4.2.1.116, 4.2.1.17, 4.2.1.55
   H2O + crotonoyl-CoA(4-) <=> (S)-3-hydroxybutanoyl-CoA(4-)  (intracellular)
   Genes: SIL_RS01460

Genes: SIL_RS00820, SIL_RS01390, SIL_RS03755, SIL_RS03760, SIL_RS11510, SIL_RS12695, aldhT, SIL_RS01660, SIL_RS01460, SIL_RS11100, SIL_RS11520